Path2Models BMID000000142394: Fatty acid degradation
Organism: Acinetobacter baumannii D1279779
32 reactions and 17 genes.
The model assigns no subsystems; reactions are grouped by the KEGG pathway of their KEGG reaction, so a group may be only a fragment of its pathway. Arrows are two-way because the pipeline did not curate directions.

reaction | equation | compartment | EC | gene rule | PMID
MNXR54966_i: Palmitoyl-CoA:oxygen 2-oxidoreductase | H(+) + palmitoyl-CoA + FAD <-> H(+) + FADH2 + (E)-hexadec-2-enoyl-CoA | intracellular | 1.3.3.6, 1.3.8.7, 1.3.8.8, 1.3.8.9, 1.3.99.-, 1.3.99.13, 1.3.99.3 | ABD1_23320 | -
MNXR1871_i: (S)-3-Hydroxyhexadecanoyl-CoA hydro-lyase | H2O + (E)-hexadec-2-enoyl-CoA <-> (S)-3-hydroxypalmitoyl-CoA | intracellular | 4.2.1.17, 4.2.1.74 | ABD1_01070 or ABD1_02830 or ABD1_13500 or ABD1_27980 | -
MNXR2906_i: (S)-3-Hydroxyhexadecanoyl-CoA:NAD+ oxidoreductase | H(+) + NADH(2-) + 3-oxopalmitoyl-CoA(4-) <-> NAD(+) + (S)-3-hydroxypalmitoyl-CoA | intracellular | 1.1.1.211, 1.1.1.35 | ABD1_02830 or ABD1_27980 | -
MNXR2899_i: (S)-3-Hydroxybutanoyl-CoA:NAD+ oxidoreductase | H(+) + NADH(2-) + acetoacetyl-CoA(4-) <-> (S)-3-hydroxybutanoyl-CoA(4-) + NAD(+) | intracellular | 1.1.1.157, 1.1.1.211, 1.1.1.35 | ABD1_02830 or ABD1_27980 or ABD1_13520 | -
MNXR1863_i: (S)-3-Hydroxybutanoyl-CoA hydro-lyase | H2O + crotonoyl-CoA(4-) <-> (S)-3-hydroxybutanoyl-CoA(4-) | intracellular | 4.2.1.-, 4.2.1.116, 4.2.1.17, 4.2.1.55 | ABD1_01070 or ABD1_02830 or ABD1_13500 or ABD1_27980 | -
MNXR6494_i: (S)-3-Hydroxybutanoyl-CoA 3-epimerase | (R)-3-hydroxybutanoyl-CoA(4-) <-> (S)-3-hydroxybutanoyl-CoA(4-) | intracellular | 5.1.2.3 | ABD1_02830 or ABD1_27980 | -
MNXR2901_i: (S)-hydroxyhexanoyl-CoA:NAD+ oxidoreductase | H(+) + NADH(2-) + 3-oxohexanoyl-CoA <-> (S)-3-hydroxyhexanoyl-CoA + NAD(+) | intracellular | 1.1.1.211, 1.1.1.35 | ABD1_02830 or ABD1_27980 | -
MNXR1866_i: (S)-Hydroxyhexanoyl-CoA hydro-lyase | H2O + trans-hex-2-enoyl-CoA <-> (S)-3-hydroxyhexanoyl-CoA | intracellular | 4.2.1.-, 4.2.1.17, 4.2.1.74 | ABD1_01070 or ABD1_02830 or ABD1_13500 or ABD1_27980 | -
MNXR2902_i: (S)-hydroxyoctanoyl-CoA:NAD+ oxidoreductase | H(+) + NADH(2-) + 3-oxooctanoyl-CoA <-> (S)-3-hydroxyoctanoyl-CoA + NAD(+) | intracellular | 1.1.1.211, 1.1.1.35 | ABD1_02830 or ABD1_27980 | -
MNXR1867_i: (S)-Hydroxyoctanoyl-CoA hydro-lyase | H2O + trans-oct-2-enoyl-CoA <-> (S)-3-hydroxyoctanoyl-CoA | intracellular | 4.2.1.17, 4.2.1.74 | ABD1_01070 or ABD1_02830 or ABD1_13500 or ABD1_27980 | -
MNXR2903_i: (S)-hydroxydecanoyl-CoA:NAD+ oxidoreductase | H(+) + NADH(2-) + 3-oxodecanoyl-CoA <-> (S)-3-hydroxydecanoyl-CoA + NAD(+) | intracellular | 1.1.1.211, 1.1.1.35 | ABD1_02830 or ABD1_27980 | -
MNXR1868_i: (S)-Hydroxydecanoyl-CoA hydro-lyase | H2O + trans-dec-2-enoyl-CoA <-> (S)-3-hydroxydecanoyl-CoA | intracellular | 4.2.1.17, 4.2.1.74 | ABD1_01070 or ABD1_02830 or ABD1_13500 or ABD1_27980 | -
MNXR20782_i: rubredoxin:NAD+ oxidoreductase | H(+) + 2 a reduced rubredoxin + NAD(+) <-> NADH(2-) + 2 an oxidized rubredoxin | intracellular | 1.18.1.1, 1.18.1.3, 1.18.1.4 | ABD1_09470 | -
MNXR59350_i: Alkane,reduced-rubredoxin:oxygen 1-oxidoreductase | A + dioxygen + a reduced rubredoxin <-> H2O + an oxidized rubredoxin + a primary alcohol | intracellular | 1.14.15.3 | ABD1_16260 | -
MNXR59243_i: Fatty acid,reduced rubredoxin:oxygen oxidoreductase (omega-hydroxylating) | H2O + an oxidized rubredoxin + omega-hydroxy fatty acid <-> dioxygen + a reduced rubredoxin + fatty acid anion | intracellular | 1.14.15.3 | ABD1_16260 | -
MNXR59244_i: Fatty acid,reduced-flavoprotein:oxygen oxidoreductase (omega-hydroxylating) | H2O + an oxidized flavoprotein + omega-hydroxy fatty acid <-> a reduced flavoprotein + dioxygen + fatty acid anion | intracellular | 1.14.15.3 | ABD1_16260 | -
MNXR5765_i: primary_alcohol:NAD+ oxidoreductase | H(+) + NADH(2-) + aldehyde <-> NAD(+) + a primary alcohol | intracellular | 1.1.1.1, 1.1.1.71 | ABD1_17650 or ABD1_20990 | -
MNXR2904_i: (S)-3-hydroxydodecanoyl-CoA:NAD+ oxidoreductase | H(+) + NADH(2-) + 3-oxolauroyl-CoA <-> (S)-3-hydroxylauroyl-CoA + NAD(+) | intracellular | 1.1.1.211, 1.1.1.35 | ABD1_02830 or ABD1_27980 | -
MNXR1869_i: (S)-3-Hydroxydodecanoyl-CoA hydro-lyase | H2O + trans-dodec-2-enoyl-CoA(4-) <-> (S)-3-hydroxylauroyl-CoA | intracellular | 4.2.1.17, 4.2.1.74 | ABD1_01070 or ABD1_02830 or ABD1_13500 or ABD1_27980 | -
MNXR2905_i: (S)-3-Hydroxytetradecanoyl-CoA:NAD+ oxidoreductase | H(+) + NADH(2-) + 3-oxotetradecanoyl-CoA <-> (S)-3-hydroxytetradecanoyl-CoA + NAD(+) | intracellular | 1.1.1.211, 1.1.1.35 | ABD1_02830 or ABD1_27980 | -
MNXR1870_i: (S)-3-Hydroxytetradecanoyl-CoA hydro-lyase | H2O + trans-tetradec-2-enoyl-CoA <-> (S)-3-hydroxytetradecanoyl-CoA | intracellular | 4.2.1.17, 4.2.1.74 | ABD1_01070 or ABD1_02830 or ABD1_13500 or ABD1_27980 | -
MNXR54965_i: Tetradecanoyl-CoA:(acceptor) 2,3-oxidoreductase | H(+) + myristoyl-CoA(4-) + FAD <-> H(+) + FADH2 + trans-tetradec-2-enoyl-CoA | intracellular | 1.3.3.6, 1.3.8.7, 1.3.8.8, 1.3.8.9, 1.3.99.-, 1.3.99.13, 1.3.99.3 | ABD1_23320 | -
MNXR54964_i: Lauroyl-CoA:(acceptor) 2,3-oxidoreductase | H(+) + lauroyl-CoA(4-) + FAD <-> H(+) + FADH2 + trans-dodec-2-enoyl-CoA(4-) | intracellular | 1.3.3.6, 1.3.8.7, 1.3.8.8, 1.3.99.-, 1.3.99.13, 1.3.99.3 | ABD1_23320 | -
MNXR54963_i: Decanoyl-CoA:(acceptor) 2,3-oxidoreductase | H(+) + FADH2 + trans-dec-2-enoyl-CoA <-> H(+) + decanoyl-CoA + FAD | intracellular | 1.3.3.6, 1.3.8.7, 1.3.8.8, 1.3.99.-, 1.3.99.13, 1.3.99.3 | ABD1_23320 | -
MNXR54962_i: Octanoyl-CoA:oxygen 2-oxidoreductase | H(+) + octanoyl-CoA(4-) + FAD <-> H(+) + FADH2 + trans-oct-2-enoyl-CoA | intracellular | 1.3.3.6, 1.3.8.7, 1.3.8.8, 1.3.99.-, 1.3.99.13, 1.3.99.3 | ABD1_23320 | -
MNXR54961_i: Hexanoyl-CoA:(acceptor) 2,3-oxidoreductase | H(+) + FADH2 + trans-hex-2-enoyl-CoA <-> H(+) + hexanoyl-CoA + FAD | intracellular | 1.3.3.6, 1.3.8.1, 1.3.8.7, 1.3.8.8, 1.3.99.-, 1.3.99.13, 1.3.99.2, 1.3.99.3 | ABD1_23320 | -
MNXR54960_i: Butanoyl-CoA:oxygen 2-oxidoreductase | H(+) + crotonoyl-CoA(4-) + FADH2 <-> H(+) + butanoyl-CoA + FAD | intracellular | 1.3.3.6, 1.3.8.1, 1.3.8.7, 1.3.99.-, 1.3.99.2, 1.3.99.3 | ABD1_23320 | -
MNXR343_i: butanoyl-CoA:acetyl-CoA C-butanoyltransferase | CoA + 3-oxohexanoyl-CoA <-> acetyl-CoA(4-) + butanoyl-CoA | intracellular | 2.3.1.155, 2.3.1.16, 2.3.1.9 | ABD1_17240 or ABD1_20580 or ABD1_27880 or ABD1_27970 | -
MNXR341_i: Acetyl-CoA:acetyl-CoA C-acetyltransferase | CoA + acetoacetyl-CoA(4-) <-> 2 acetyl-CoA(4-) | intracellular | 2.3.1.16, 2.3.1.9 | ABD1_17240 or ABD1_20580 or ABD1_27880 or ABD1_27970 | -
MNXR41664_i: cis,cis-3,6-Dodecadienoyl-CoA delta3-cis-delta2-trans-isomerase | trans,cis-Lauro-2,6-dienoyl-CoA <-> cis,cis-3,6-Dodecadienoyl-CoA | intracellular | 5.3.3.8 | ABD1_02830 or ABD1_27980 | -
MNXR55598_i: Glutaryl-CoA:(acceptor) 2,3-oxidoreductase (decarboxylating) | H(+) + CO(2) + crotonoyl-CoA(4-) + FADH2 <-> 2 H(+) + glutaryl-CoA(5-) + FAD | intracellular | 1.3.8.6, 1.3.99.7 | ABD1_06670 | -
MNXR2003_i: Palmitate:CoA ligase (AMP-forming) | diphosphate(3-) + AMP + palmitoyl-CoA <-> palmitate + CoA + ATP | intracellular | 6.2.1.12, 6.2.1.3 | ABD1_01930 or ABD1_18410 | -